NAD metabolism in Streptococcus pyogenes SSI 1
Subsystem of AGORA2 Streptococcus pyogenes SSI 1, a genome-scale metabolic model of Streptococcus pyogenes SSI 1, version 2.01. It holds 12 reactions and 11 genes.

1. NAD Kinase, EC 2.7.1.23
   ATP + Nicotinamide adenine dinucleotide => ADP + proton + Nicotinamide adenine dinucleotide phosphate  (cytosol)
   Genes: SPS_RS05160

2. NAD kinase (dTTP), EC 2.7.1.23
   dTTP + Nicotinamide adenine dinucleotide => dTDP + proton + Nicotinamide adenine dinucleotide phosphate  (cytosol)
   Genes: SPS_RS05160

3. Nicotinate-Nucleotide Diphosphorylase (Carboxylating), EC 2.4.2.19
   2 proton + 5-Phospho-alpha-D-ribose 1-diphosphate + quinolinate(2-) => Carbon dioxide + Nicotinate D-ribonucleotide + Diphosphate  (cytosol)
   Genes: SPS_RS04465

4. Nicotinate-Nucleotide Adenylyltransferase, EC 2.7.7.1, 2.7.7.18
   ATP + proton + Nicotinate D-ribonucleotide => Deamino-NAD+ + Diphosphate  (cytosol)
   Genes: SPS_RS08440

5. NAD synthase (nh3), EC 6.3.1.5, 6.3.5.1
   ATP + Deamino-NAD+ + Ammonium => AMP + proton + Nicotinamide adenine dinucleotide + Diphosphate  (cytosol)
   Genes: SPS_RS02560

6. Nicotinate-nucleotide dimethylbenzimidazole phosphoribosyltransferase, EC 2.4.2.21
   5,6-Dimethylbenzimidazole + Nicotinate D-ribonucleotide => N1-(5-Phospho-alpha-D-ribosyl)-5,6-dimethylbenzimidazole + proton + Nicotinate  (cytosol)

7. NAPRTase, EC 2.4.2.11
   proton + Nicotinate + 5-Phospho-alpha-D-ribose 1-diphosphate => Nicotinate D-ribonucleotide + Diphosphate  (cytosol)
   Genes: SPS_RS02555

8. Nicotinate D-Ribonucleotide Phosphohydrolase, EC 3.1.3.-, 3.1.3.5
   Water + Nicotinate D-ribonucleotide => Nicotinate D-ribonucleoside + hydrogenphosphate  (cytosol)
   Genes: SPS_RS06570

9. nucleotide phosphatase, EC 2.4.2.1
   proton + Nicotinate + alpha-D-Ribose 1-phosphate <=> Nicotinate D-ribonucleoside + hydrogenphosphate  (cytosol)
   Genes: SPS_RS06465 or SPS_RS06470

10. NADH peroxidase
   Hydrogen peroxide + proton + Nicotinamide adenine dinucleotide - reduced => 2 Water + Nicotinamide adenine dinucleotide  (cytosol)
   Genes: SPS_RS05270 or SPS_RS02215

11. Purine-Nucleoside Phosphorylase, EC 2.4.2.-, 2.4.2.1
   hydrogenphosphate + N-Ribosylnicotinamide <=> proton + Nicotinamide + alpha-D-Ribose 1-phosphate  (cytosol)
   Genes: (SPS_RS06465 or SPS_RS06470) or SPS_RS06470

12. nicotinamidase, EC 3.5.1.19
   Water + Nicotinamide => Nicotinate + Ammonium  (cytosol)
   Genes: SPS_RS01815